120959.22 (emmamglass/ProbioticsAndWomensHealth): Butanoate metabolism
Organism: Mycobacterium kubicae
10 reactions and 16 genes.
The model file names no subsystems; reactions are grouped by the subsystem or pathway that their identifiers have in BiGG, VMH, KEGG or MetaCyc, so a group may be only a fragment of its pathway.
Gene identifiers with a prefix, such as mkn:MKAN_11940, appear to be sequence matches in KEGG and can belong to other species.

- (S)-2-Hydroxyglutarate + Acetyl-CoA ⇌ 2-Hydroxyglutaryl-CoA + Acetate in the cytosol. (E)-Glutaconate CoA-transferase (EC 2.8.3.12), encoded by mkn:MKAN_11940 or sini:GT972_08450.
- 4-Hydroxybutanoate + Acetyl-CoA ⇌ 4-Hydroxybutyryl-CoA + Acetate in the cytosol. RXN-8889 (EC 2.8.3.-), encoded by cyj:Cyan7822_3550.
- (S,S)-2,3-Butanediol + NAD ⇌ NADH + H+ + ACTN in the cytosol. (S,S)-Butane-2,3-diol:NAD+ oxidoreductase (EC 1.1.1.76), encoded by sphr:BSY17_3782 or mmae:MMARE11_25110 or cmb:CSW64_18790 or pset:THL1_4406 or scw:TU94_03715 or sphd:HY78_08930 or dug:HH213_00030.
- ACTN + NAD ⇌ DTYL + NADH + H+ in the cytosol. Acetoin:NAD+ oxidoreductase (EC 1.1.1.-, 1.1.1.304, 1.1.1.5), encoded by sphr:BSY17_3782 or mmae:MMARE11_25110 or cmb:CSW64_18790 or pset:THL1_4406 or scw:TU94_03715 or sphd:HY78_08930 or dug:HH213_00030.
- (-)-acetoin + NAD ⇌ NADH + H+ + DTYL in the cytosol. (R)-Acetoin:NAD+ oxidoreductase (EC 1.1.1.303), encoded by vna:PN96_17710 or scw:TU94_03715 or ssa:SSA_0572.
- BDOH + NAD ⇌ NADH + H+ + ACTN in the cytosol. (R,R)-Butane-2,3-diol:NAD+ oxidoreductase (EC 1.1.1.4), encoded by vna:PN96_17710 or scw:TU94_03715 or ssa:SSA_0572.
- NADPH + H+ + 4-Oxobutanoate ⇌ NADP + 4-Hydroxybutanoate in the cytosol. 4-hydroxybutanoate:NADP+ oxidoreductase (EC 1.1.1.-, 1.1.1.co, 1.2.1.16), encoded by pgv:SL003B_2452.
- Butanal + NAD + CoA ⇌ NADH + H+ + Butyryl-CoA in the cytosol. butanal dehydrogenase (EC 1.2.1.10, 1.2.1.57, 1.2.1.87), encoded by mnv:MNVI_12170.
- Phosphate + Butyryl-CoA ⇌ Butanoylphosphate + CoA in the cytosol. Butanoyl-Coa:Phosphate Butanoyltransferase (EC 2.3.1.19), encoded by cni:Calni_0776.
- H+ + (2S)-2-hydroxy-2-methyl-3-oxobutanoate → CO2 + (-)-acetoin in the cytosol. (S)-2-Hydroxy-2-Methyl-3-Oxobutanoate Carboxy-Lyase (EC 4.1.1.5), encoded by mmi:MMAR_1507.

Genes: mkn:MKAN_11940, sini:GT972_08450, cyj:Cyan7822_3550, sphr:BSY17_3782, mmae:MMARE11_25110, cmb:CSW64_18790, pset:THL1_4406, scw:TU94_03715, sphd:HY78_08930, dug:HH213_00030, pgv:SL003B_2452, vna:PN96_17710, ssa:SSA_0572, mnv:MNVI_12170, mmi:MMAR_1507, cni:Calni_0776